Generated by homology with MetaCyc database (JunGeng/Microbiota-D3): formaldehyde assimilation II (assimilatory RuMP Cycle)
Organism: Coprococcus eutactus ATCC 27759
6 reactions and 6 genes.

1. fructose-bisphosphate aldolase;fructose-1,6-bisphosphate aldolase;D-fructose-1,6-bisphosphate D-glyceraldehyde-3-phosphate-lyase (glycerone-phosphate-forming);fructose bisphosphate aldolase;D-fructose 1,6-bisphosphate aldolase, EC 4.1.2.13
   beta-D-fructose 1,6-bisphosphate <=> glycerone phosphate + D-glyceraldehyde 3-phosphate  (system)
   Genes: fba
   Rhea 14732; KEGG R01068

2. transketolase;D-fructose 6-phosphate:D-glyceraldehyde-3-phosphate glycolaldehydetransferase, EC 2.2.1.1
   D-erythrose 4-phosphate + D-xylulose 5-phosphate <=> beta-D-fructofuranose 6-phosphate + D-glyceraldehyde 3-phosphate  (system)
   Genes: NQ536_RS10100
   Rhea 27629; KEGG R01830, R01067

3. 6-phosphofructokinase;6-phosphofructose kinase, EC 2.7.1.11
   ATP + beta-D-fructofuranose 6-phosphate => ADP + beta-D-fructose 1,6-bisphosphate + H+  (system)
   Genes: NQ536_RS10805 or NQ536_RS12870
   Rhea 16110; KEGG R00756

4. transketolase;sedoheptulose-7-phosphate:D-glyceraldehyde-3-phosphate glycoaldehyde transferase, EC 2.2.1.1
   Sedoheptulose7-phosphate + D-glyceraldehyde 3-phosphate <=> ribose-5-phosphate + D-xylulose 5-phosphate  (system)
   Genes: NQ536_RS10100
   Rhea 10511; KEGG R01641

5. ribose-5-phosphate isomerase;ribose-5-phosphate isomerase A;ribose 5-phosphate isomerase, EC 5.3.1.6
   ribose-5-phosphate <=> D-ribulose 5-phosphate  (system)
   Genes: rpiB
   Rhea 14660; KEGG R01056

6. ribulose-phosphate 3-epimerase;ribulose phosphate 3-epimerase;pentose-5-phosphate 3-epimerase, EC 5.1.3.1
   D-ribulose 5-phosphate <=> D-xylulose 5-phosphate  (system)
   Genes: rpe
   Rhea 13680; KEGG R01529

Genes: fba, NQ536_RS10805, NQ536_RS12870, NQ536_RS10100, rpe, rpiB